Citric acid cycle in Veillonella parvula Te3 DSM 2008
Subsystem of AGORA2 Veillonella parvula Te3 DSM 2008, a genome-scale metabolic model of Veillonella parvula Te3 DSM 2008, version 2.01. It holds 10 reactions and 12 genes.

1. Citrate Lyase, EC 4.1.3.6
   Citrate → Acetate + Oxaloacetate  (cytosol)
   Genes: 479436.15.peg.1393 or 479436.15.peg.1394 or 479436.15.peg.1392

2. Malate Dehydrogenase, EC 1.1.1.299, 1.1.1.37
   L-malate + Nicotinamide adenine dinucleotide ⇌ proton + Nicotinamide adenine dinucleotide - reduced + Oxaloacetate  (cytosol)
   Genes: 479436.6.1556_38.peg

3. phosphoenolpyruvate carboxykinase, EC 4.1.1.49
   ATP + Oxaloacetate → ADP + Carbon dioxide + Phosphoenolpyruvate  (cytosol)
   Genes: 479436.6.198_20.peg

4. pyruvate carboxylase, EC 6.4.1.1
   ATP + Bicarbonate + Pyruvate → ADP + proton + Oxaloacetate + hydrogenphosphate  (cytosol)
   Genes: 479436.15.peg.393 or 479436.15.peg.745

5. succinate dehyrdogenase, EC 1.3.99.1
   Flavin adenine dinucleotide reduced + Ubiquinone-8 ⇌ Flavin adenine dinucleotide oxidized + Ubiquinol-8  (cytosol)
   Genes: 479436.15.peg.1692 and 479436.15.peg.1693

6. fumarate reductase, EC 1.3.99.1
   Fumarate + Ubiquinol-8 → Ubiquinone-8 + Succinate  (cytosol)

7. succinate dehydrogenase, EC 1.3.5.2
   Flavin adenine dinucleotide oxidized + Succinate ⇌ Flavin adenine dinucleotide reduced + Fumarate  (cytosol)
   Genes: 479436.15.peg.1692 and 479436.15.peg.1693

8. Fumarase, EC 4.2.1.2
   Fumarate + Water ⇌ L-malate  (cytosol)
   Genes: 479436.6.1467_36.peg or 479436.6.1617_36.peg

9. succinate dehydrogenase (irreversible) (menaquinone8)
   Menaquinone 8 + Succinate → Fumarate + Menaquinol 8  (cytosol)
   Genes: 479436.15.peg.1691 and 479436.15.peg.1692 and 479436.15.peg.1693

10. succinyl-CoA synthetase (ADP-forming), EC 6.2.1.5
   ATP + Coenzyme A + Succinate ⇌ ADP + hydrogenphosphate + Succinyl-CoA  (cytosol)

Genes: 479436.15.peg.1393, 479436.15.peg.1394, 479436.15.peg.1392, 479436.6.1467_36.peg, 479436.6.1617_36.peg, 479436.6.1556_38.peg, 479436.15.peg.393, 479436.15.peg.745, 479436.6.198_20.peg, 479436.15.peg.1692, 479436.15.peg.1693, 479436.15.peg.1691